Amino Acid Metabolism in an organism or community that the file does not name
Subsystem of iHN637_Fructose (FrekMown/chemocobra), a genome-scale metabolic model of an organism or community that the file does not name. It holds 5 reactions and 5 genes.
The model file names no subsystems; reactions are grouped by the subsystem or pathway that their identifiers have in BiGG, VMH, KEGG or MetaCyc, so a group may be only a fragment of its pathway.

- Glyceraldehyde 3-phosphate + L-Glutamine + Alpha-D-Ribose 5-phosphate → L-Glutamate + 3 H2O + H+ + Phosphate + Pyridoxal 5'-phosphate in the cytosol. Pyridoxal-5-phosphate synthase, encoded by CLJU_RS19490 and CLJU_RS19495.
- L-Glutamate + H2O + H+ + 2,3,4,5-Tetrahydrodipicolinate → LL-2,6-Diaminoheptanedioate + 2-Oxoglutarate in the cytosol. LL-diaminopimelate aminotransferase (EC 2.6.1.83), encoded by CLJU_RS07005.
- Acetyl-CoA + 2-Oxoglutarate + H2O → CoA + H+ + 2 Hydroxybutane 1 2 4 tricarboxylate in the cytosol. Homocitrate synthase, encoded by CLJU_RS02440.
- N2-Acetyl-L-ornithine + L-Glutamate ⇌ N-Acetyl-L-glutamate + Ornithine in the cytosol. Ornithine transacetylase (EC 2.3.1.35), encoded by CLJU_RS10570.
- O-Phospho-L-serine + L-Threonine → L-Serine + L-Threonine O-3-phosphate in the cytosol. Threonine phosphotransferase, no gene assigned.